bin_196 (David-Lee86/min-com-choc): D-fructuronate degradation
Organism: an organism or community that the file does not name
4 reactions and 1 gene.

1. D-mannonate dehydrogenase (MANNONOXIDOREDUCT-RXN)
   D-fructuronate + NADH + H+ -> D-mannonate + NAD+  (cytosol)
   Genes: bin_196_contig1_5607_7019_-

2. D-mannonate hydro-lyase (MANNONDEHYDRAT-RXN)
   D-mannonate -> H2O + 2-dehydro-3-deoxy-D-gluconate  (cytosol)

3. ATP:2-dehydro-3-deoxy-D-gluconate 6-phosphotransferase (DEOXYGLUCONOKIN-RXN)
   2-dehydro-3-deoxy-D-gluconate + ATP -> H+ + 2-dehydro-3-deoxy-D-gluconate 6-phosphate + ADP  (cytosol)

4. 2-dehydro-3-deoxy-D-gluconate-6-phosphate (KDPGALDOL-RXN)
   2-dehydro-3-deoxy-D-gluconate 6-phosphate -> D-glyceraldehyde 3-phosphate + pyruvate  (cytosol)